# Cardiolipin Biosynthesis CL(10:0/i-17:0/19:0/a-25:0) (SMP0181931, PW183623)

Organism: Homo sapiens
Category: Metabolite Pathway / Metabolic

## Summary
Cardiolipin (CL) is an important component of the inner mitochondrial membrane where it constitutes about 20% of the total lipid composition. It is essential for the optimal function of numerous enzymes that are involved in mitochondrial energy metabolism (Wikipedia). Cardiolipin biosynthesis occurs mainly in the mitochondria, but there also exists an alternative synthesis route for CDP-diacylglycerol that takes place in the endoplasmic reticulum. This second route may supplement this pathway. All membrane-localized enzymes are coloured dark green in the image. First, dihydroxyacetone phosphate (or glycerone phosphate) from glycolysis is used by the cytosolic enzyme glycerol-3-phosphate dehydrogenase [NAD(+)] to synthesize sn-glycerol 3-phosphate. Second, the mitochondrial outer membrane enzyme glycerol-3-phosphate acyltransferase esterifies an acyl-group to the sn-1 position of sn-glycerol 3-phosphate to form 1-acyl-sn-glycerol 3-phosphate (lysophosphatidic acid or LPA). Third, the enzyme 1-acyl-sn-glycerol-3-phosphate acyltransferase converts LPA into phosphatidic acid (PA or 1,2-diacyl-sn-glycerol 3-phosphate) by esterifying an acyl-group to the sn-2 position of the glycerol backbone. PA is then transferred to the inner mitochondrial membrane to continue cardiolipin synthesis. Fourth, magnesium-dependent phosphatidate cytidylyltransferase catalyzes the conversion of PA into CDP-diacylglycerol. Fifth, CDP-diacylglycerol--glycerol-3-phosphate 3-phosphatidyltransferase synthesizes phosphatidylglycerophosphate (PGP). Sixth, phosphatidylglycerophosphatase and protein-tyrosine phosphatase dephosphorylates PGP to form phosphatidylglycerol (PG). Last, cardiolipin synthase catalyzes the synthesis of cardiolipin by transferring a phosphatidyl group from a second CDP-diacylglycerol to PG. It requires a divalent metal cation cofactor.

## References
PMID 16678169, PMID 21173190, PMID 22409430, PMID 18238778, PMID 16460752, PMID 24549054, PMID 7772607, PMID 14702039, PMID 17974005